beta-Lactam resistance - Sinorhizobium meliloti AK83
KEGG pathway smk01501
Organism: Sinorhizobium meliloti AK83 (Prokaryotes > Bacteria > Alphaproteobacteria > Sinorhizobium)
Genes are placed on KEGG's reference pathway by orthology. The organism may not use every step.
Class: Human Diseases > Drug resistance: antimicrobial

The beta-lactam antibiotics are the most widely used group of antibiotics, which exert their effect by interfering with the structural crosslinking of peptidoglycans in bacterial cell walls. Over the past decades, a rapid increase in the number of beta-lactam-resistant clinical isolates is observed. Bacterial resistance to beta-lactam antibiotics can be achieved by any of the following strategies: producing inactivating enzymes called beta-lactamases, altering the beta-lactam targets of penicillin-binding proteins (PBPs), reducing transport of beta-lactams into the periplasmic space via changes in porins, and using the mechanisms for exclusion of beta-lactams by way of efflux pumps. Resistance may result from intrinsic properties of organisms, through gene mutations, and through plasmid- and transposon-specified genes.

## Interactions and regulation (reference wiring, genes placed by orthology)
* UDPMurNAc(oyl-L-Ala-D-gamma-Glu-L-Lys-D-Ala-D-Ala) inhibits Sinme_5562 [ampR].
* Sinme_5562 [ampR] represses expression of Sinme_4671 [ampC].
* Sinme_1327 [nagZ] indirectly inhibits Sinme_5562 [ampR].
* Sinme_4671 [ampC] inhibits beta-Lactam antibiotics.
* beta-Lactam antibiotics inhibits Sinme_0721 [mrcA] group (Sinme_0721 [mrcA], Sinme_1122 [mrcA], Sinme_3508 [mrcA], Sinme_5561 [mrcA]), Sinme_2162 [ftsI] and the complex of Sinme_2118 [acrB] group (Sinme_2118 [acrB], Sinme_2510 [acrB], Sinme_3519 [acrB], Sinme_4406 [acrB], Sinme_6099 [acrB], Sinme_6317 [acrB]) + Sinme_2119 [acrA] group (Sinme_2119 [acrA], Sinme_2509 [acrA], Sinme_3520 [acrA], Sinme_4407 [acrA], Sinme_6100 [acrA], Sinme_6316 [acrA]) + Sinme_1316 [tolC].
* beta-Lactam antibiotics indirectly activates Sinme_4845 [oppA] group (Sinme_4845 [oppA], Sinme_4844 [oppB], Sinme_4843 [oppC], Sinme_4842 [oppF]).
* Sinme_4845 [oppA] group indirectly activates Sinme_1327 [nagZ].
* Sinme_0690 [penP] group (Sinme_0690 [penP], Sinme_2587 [penP], Sinme_6300 [penP], Sinme_6301 [penP]) inhibits beta-Lactam antibiotics.

## Genes
* Sinme_1327: glycoside hydrolase family 3 domain protein [K01207; EC 3.2.1.52]
* Sinme_5562: transcriptional regulator, LysR family [K17850]
* Sinme_4671: Beta-lactamase [K01467; EC 3.5.2.6]
* Sinme_4845: ABC-type transporter, periplasmic subunit [K15580]
* Sinme_4844: ABC-type transporter, integral membrane subunit [K15581]
* Sinme_4843: ABC-type transporter, integral membrane subunit [K15582]
* Sinme_4842: Nickel-transporting ATPase., Fe(3+)-transporting ATPase [K10823]
* Sinme_0690: Beta-lactamase [K17836; EC 3.5.2.6]
* Sinme_2587: putative beta-lactamase precursor protein [K17836; EC 3.5.2.6]
* Sinme_6300: Beta-lactamase [K17836; EC 3.5.2.6]
* Sinme_6301: Beta-lactamase [K17836; EC 3.5.2.6]
* Sinme_2119: efflux transporter, RND family, MFP subunit [K03585]
* Sinme_2509: efflux transporter, RND family, MFP subunit [K03585]
* Sinme_3520: efflux transporter, RND family, MFP subunit [K03585]
* Sinme_4407: efflux transporter, RND family, MFP subunit [K03585]
* Sinme_6100: efflux transporter, RND family, MFP subunit [K03585]
* Sinme_6316: efflux transporter, RND family, MFP subunit [K03585]
* Sinme_2118: acriflavin resistance protein [K18138]
* Sinme_2510: acriflavin resistance protein [K18138]
* Sinme_3519: transporter, hydrophobe/amphiphile efflux-1 (HAE1) family [K18138]
* Sinme_4406: transporter, hydrophobe/amphiphile efflux-1 (HAE1) family [K18138]
* Sinme_6099: transporter, hydrophobe/amphiphile efflux-1 (HAE1) family [K18138]
* Sinme_6317: acriflavin resistance protein [K18138]
* Sinme_1316: type I secretion outer membrane protein, TolC family [K12340]
* Sinme_0721: penicillin-binding protein, 1A family [K05366; EC 2.4.99.28, 3.4.16.4]
* Sinme_1122: penicillin-binding protein, 1A family [K05366; EC 2.4.99.28, 3.4.16.4]
* Sinme_3508: penicillin-binding protein, 1A family [K05366; EC 2.4.99.28, 3.4.16.4]
* Sinme_5561: penicillin-binding protein, 1A family [K05366; EC 2.4.99.28, 3.4.16.4]
* Sinme_2162: Peptidoglycan glycosyltransferase [K03587; EC 3.4.16.4]
* Sinme_3518: regulatory protein TetR [K03577]
